Lactobacillus rhamnosus strain Lrh32 (Tjmoutinho/Lactobacillus): Glycerophospholipid metabolism
Organism: Lacticaseibacillus rhamnosus
10 reactions and 9 genes.
The model file names no subsystems; reactions are grouped by the subsystem or pathway that their identifiers have in BiGG, VMH, KEGG or MetaCyc, so a group may be only a fragment of its pathway.

1. sn-Glycero-3-phosphocholine glycerophosphohydrolase, EC 3.1.4.2, 3.1.4.46
   H2O + Glycerophosphocholine -> H+ + Glycerol-3-phosphate + Choline  (cytosol)
   Genes: 47715_._139_._peg_._1152 or 47715_._139_._peg_._1773 or 47715_._139_._peg_._2752

2. sn-Glycerol-3-phosphate:NADP+ 2-oxidoreductase, EC 1.1.1.94
   NADP + Glycerol-3-phosphate <-> NADPH + H+ + Glycerone-phosphate  (cytosol)
   Genes: 47715_._139_._peg_._767 or 47715_._139_._peg_._767

3. sn-Glycerol-3-phosphate:NAD+ 2-oxidoreductase, EC 1.1.1.8, 1.1.1.94
   NAD + Glycerol-3-phosphate <-> NADH + H+ + Glycerone-phosphate  (cytosol)
   Genes: 47715_._139_._peg_._767 or 47715_._139_._peg_._767

4. Acyl-CoA:glycerone-phosphate O-acyltransferase, EC 2.3.1.42
   Glycerone-phosphate + Acyl-CoA <-> CoA + Acylglycerone phosphate  (cytosol)
   Genes: 47715_._139_._peg_._1902

5. sn-Glycerol-3-phosphate:(acceptor) 2-oxidoreductase, EC 1.1.5.3, 1.1.99.5
   FAD + H+ + Glycerol-3-phosphate <-> Glycerone-phosphate + FADH2  (cytosol)
   Genes: 47715_._139_._peg_._967

6. sn-Glycero-3-phosphoethanolamine glycerophosphohydrolase, EC 3.1.4.2, 3.1.4.46
   H2O + Glycerophosphoethanolamine <-> H+ + Glycerol-3-phosphate + Aminoethanol  (cytosol)
   Genes: 47715_._139_._peg_._1152 or 47715_._139_._peg_._1773 or 47715_._139_._peg_._2752

7. CTP:sn-glycerol-3-phosphate cytidylyltransferase, EC 2.7.7.39
   CTP + Glycerol-3-phosphate -> PPi + CDPglycerol  (cytosol)

8. ethanolamine ammonia-lyase (acetaldehyde-forming), EC 4.3.1.7
   Aminoethanol <-> NH3 + Acetaldehyde  (cytosol)
   Genes: 47715_._139_._peg_._28

9. ATP:choline phosphotransferase, EC 2.7.1.32
   ATP + Choline <-> ADP + H+ + Phosphocholine  (cytosol)
   Genes: 47715_._139_._peg_._2711

10. CTP:ethanolamine-phosphate cytidylyltransferase, EC 2.7.7.14
   CTP + Phosphoethanolamine <-> PPi + CDPethanolamine  (cytosol)
   Genes: 47715_._139_._peg_._2293

Genes: 47715_._139_._peg_._28, 47715_._139_._peg_._767, 47715_._139_._peg_._1152, 47715_._139_._peg_._1773, 47715_._139_._peg_._2752, 47715_._139_._peg_._2293, 47715_._139_._peg_._2711, 47715_._139_._peg_._1902, 47715_._139_._peg_._967